Pathway: Biosynthesis of nucleotide sugars - Microbacterium oleivorans
KEGG pathway moo01250
Organism: Microbacterium oleivorans (Prokaryotes > Bacteria > Actinomycetota > Microbacterium)
Genes are placed on KEGG's reference pathway by orthology. The organism may not use every step.
Class: Pathway map

UDP-MurNAc biosynthesis, Fru-6P => UDP-MurNAc (module M00995, complete in this genome)
1) D-Fructose 6-phosphate => D-Glucosamine 6-phosphate. L-Glutamine + D-Fructose 6-phosphate <=> L-Glutamate + D-Glucosamine 6-phosphate (R00768, EC 2.6.1.16). Catalysed by glutamine---fructose-6-phosphate transaminase (isomerizing): glmS (BWL13_02421).
2) D-Glucosamine 6-phosphate => alpha-D-Glucosamine 1-phosphate. alpha-D-Glucosamine 1-phosphate <=> D-Glucosamine 6-phosphate (R02060, EC 5.4.2.10). Catalysed by phosphoglucosamine mutase: glmM (BWL13_02448).
3) alpha-D-Glucosamine 1-phosphate => N-Acetyl-alpha-D-glucosamine 1-phosphate. Acetyl-CoA + alpha-D-Glucosamine 1-phosphate <=> CoA + N-Acetyl-alpha-D-glucosamine 1-phosphate (R05332, EC 2.3.1.157). Catalysed by bifunctional UDP-N-acetylglucosamine pyrophosphorylase / glucosamine-1-phosphate N-acetyltransferase: glmU_2 (BWL13_01807).
4) N-Acetyl-alpha-D-glucosamine 1-phosphate => UDP-N-acetyl-alpha-D-glucosamine. UTP + N-Acetyl-alpha-D-glucosamine 1-phosphate <=> Diphosphate + UDP-N-acetyl-alpha-D-glucosamine (R00416, EC 2.7.7.23). Catalysed by bifunctional UDP-N-acetylglucosamine pyrophosphorylase / glucosamine-1-phosphate N-acetyltransferase: glmU_2.
5) UDP-N-acetyl-alpha-D-glucosamine => UDP-N-acetyl-3-(1-carboxyvinyl)-D-glucosamine. Phosphoenolpyruvate + UDP-N-acetyl-alpha-D-glucosamine <=> UDP-N-acetyl-3-(1-carboxyvinyl)-D-glucosamine + Orthophosphate (R00660, EC 2.5.1.7). Catalysed by UDP-N-acetylglucosamine 1-carboxyvinyltransferase: murAA (BWL13_01557).
6) UDP-N-acetyl-3-(1-carboxyvinyl)-D-glucosamine => UDP-N-acetylmuramate. UDP-N-acetylmuramate + NAD+ <=> UDP-N-acetyl-3-(1-carboxyvinyl)-D-glucosamine + NADH + H+ (R03191, EC 1.3.1.98). Catalysed by UDP-N-acetylmuramate dehydrogenase: murB (BWL13_00653). Alternatively: UDP-N-acetylmuramate + NADP+ <=> UDP-N-acetyl-3-(1-carboxyvinyl)-D-glucosamine + NADPH + H+ (R03192, EC 1.3.1.98). Catalysed by UDP-N-acetylmuramate dehydrogenase: murB.

UDP-Glc biosynthesis, Glc => UDP-Glc (module M00549, complete in this genome)
1) alpha-D-Glucose => alpha-D-Glucose 6-phosphate. ATP + alpha-D-Glucose <=> ADP + alpha-D-Glucose 6-phosphate (R01786, EC 2.7.1.2). Catalysed by glucokinase: glkA_1 (BWL13_01031), glkA_3 (BWL13_02316). Alternatively: Polyphosphate + alpha-D-Glucose <=> Polyphosphate + alpha-D-Glucose 6-phosphate (R02189, EC 2.7.1.63). Catalysed by polyphosphate glucokinase: ppgK (BWL13_01310).
2) alpha-D-Glucose 6-phosphate => D-Glucose 1-phosphate. D-Glucose 1-phosphate <=> alpha-D-Glucose 6-phosphate (R00959, EC 5.4.2.2). Catalysed by phosphoglucomutase: pgm (BWL13_00413).
3) D-Glucose 1-phosphate => UDP-glucose. UTP + D-Glucose 1-phosphate <=> Diphosphate + UDP-glucose (R00289, EC 2.7.7.9). Catalysed by UTP--glucose-1-phosphate uridylyltransferase: gtaB (BWL13_01938).

dTDP-L-Rha biosynthesis, Glc-1P => dTDP-L-Rha (module M00793, complete in this genome)
1) D-Glucose 1-phosphate => dTDP-glucose. dTTP + D-Glucose 1-phosphate <=> Diphosphate + dTDP-glucose (R02328, EC 2.7.7.24). Catalysed by glucose-1-phosphate thymidylyltransferase: rmlA (BWL13_02445).
2) dTDP-glucose => dTDP-4-oxo-6-deoxy-D-glucose. dTDP-glucose <=> dTDP-4-oxo-6-deoxy-D-glucose + H2O (R06513, EC 4.2.1.46). Catalysed by dTDP-glucose 4,6-dehydratase: rmlB (BWL13_02444).
3) dTDP-4-oxo-6-deoxy-D-glucose <=> dTDP-4-dehydro-beta-L-rhamnose (R06514, EC 5.1.3.13). Catalysed by dTDP-4-dehydrorhamnose 3,5-epimerase/reductase: rfbC (BWL13_02443).
4) dTDP-4-dehydro-beta-L-rhamnose => dTDP-L-rhamnose. dTDP-L-rhamnose + NADP+ <=> dTDP-4-dehydro-beta-L-rhamnose + NADPH + H+ (R02777, EC 1.1.1.133). Catalysed by dTDP-4-dehydrorhamnose 3,5-epimerase/reductase: rfbC.

GDP-Man biosynthesis, Fru-6P => GDP-Man (module M01000, complete in this genome)
1) D-Fructose 6-phosphate <=> D-Mannose 6-phosphate. D-Mannose 6-phosphate <=> D-Fructose 6-phosphate (R00772, EC 5.3.1.8). Catalysed by mannose-6-phosphate isomerase: manA (BWL13_02193).
2) D-Mannose 6-phosphate <=> D-Mannose 1-phosphate (R01818, EC 5.4.2.8). Catalysed by phosphomannomutase: BWL13_02223.
3) D-Mannose 1-phosphate => GDP-mannose. GTP + D-Mannose 1-phosphate <=> Diphosphate + GDP-mannose (R00885, EC 2.7.7.13). Catalysed by mannose-1-phosphate guanylyltransferase: rfbM (BWL13_02241).

UDP-Gal biosynthesis, Gal => UDP-Gal (module M00554, complete in this genome)
1) alpha-D-Galactose => alpha-D-Galactose 1-phosphate. ATP + alpha-D-Galactose <=> ADP + alpha-D-Galactose 1-phosphate (R01092, EC 2.7.1.6). Catalysed by galactokinase: galK (BWL13_00409).
2) alpha-D-Galactose 1-phosphate => UDP-alpha-D-galactose. UDP-glucose + alpha-D-Galactose 1-phosphate <=> D-Glucose 1-phosphate + UDP-alpha-D-galactose (R00955, EC 2.7.7.12). Catalysed by UDPglucose--hexose-1-phosphate uridylyltransferase: galT (BWL13_00410).

Further reactions
  N-Acetyl-D-mannosamine 6-phosphate => N-Acetylneuraminate 9-phosphate. N-Acetylneuraminate 9-phosphate + Orthophosphate <=> N-Acetyl-D-mannosamine 6-phosphate + Phosphoenolpyruvate + H2O (R04435, EC 2.5.1.56). Catalysed by N-acetylneuraminate synthase: legI (BWL13_02917).
  N-Acetyl-D-mannosamine => N-Acetylneuraminate. N-Acetylneuraminate + Orthophosphate <=> N-Acetyl-D-mannosamine + Phosphoenolpyruvate + H2O (R01804, EC 2.5.1.56). Catalysed by N-acetylneuraminate synthase: legI.
  UDP-glucose => UDP-glucuronate. UDP-glucose + H2O + 2 NAD+ <=> UDP-glucuronate + 2 NADH + 2 H+ (R00286, EC 1.1.1.22). Catalysed by UDPglucose 6-dehydrogenase: rkpK (BWL13_02419).
  UDP-glucose <=> UDP-alpha-D-galactose (R00291, EC 5.1.3.2). Catalysed by UDP-glucose 4-epimerase: galE_2 (BWL13_00412).
  D-Glucose 1-phosphate => ADP-glucose. ATP + D-Glucose 1-phosphate <=> Diphosphate + ADP-glucose (R00948, EC 2.7.7.27). Catalysed by glucose-1-phosphate adenylyltransferase: glgC (BWL13_01126).
  alpha-D-Glucose 6-phosphate <=> D-Fructose 6-phosphate (R13199, EC 5.3.1.9). Catalysed by glucose-6-phosphate isomerase: pgi (BWL13_00527).
  D-Fructose => D-Fructose 6-phosphate. ATP + D-Fructose <=> ADP + D-Fructose 6-phosphate (R00760, EC 2.7.1.4). Catalysed by fructokinase: scrK_1 (BWL13_01995), scrK_2 (BWL13_02476).

Modules complete in this genome
  UDP-Glc biosynthesis, Glc => UDP-Glc (M00549)
  UDP-Gal biosynthesis, Gal => UDP-Gal (M00554)
  dTDP-L-Rha biosynthesis, Glc-1P => dTDP-L-Rha (M00793)
  UDP-GlcNAc biosynthesis, prokaryotes, Fru-6P => UDP-GlcNAc (M00909)
  UDP-MurNAc biosynthesis, Fru-6P => UDP-MurNAc (M00995)
  GDP-Man biosynthesis, Fru-6P => GDP-Man (M01000)
